One subsystem of AGORA 1.03 Yersinia bercovieri ATCC 43970, a genome-scale metabolic model of Yersinia bercovieri ATCC 43970: 38 reactions and 42 genes.

1. 1-Pyrroline-4-hydroxy-2-carboxylate aminohydrolase (decyclizing)
   1-Pyrroline-4-hydroxy-2-carboxylate + H2O + H+ <-> 2,5-Dioxopentanoate + Ammonium  (cytosol)
   Genes: g.1013.peg.2174

2. 5-deoxyadenosine nuclosidase
   5-Deoxyadenosine + H2O -> 5-deoxyribose + Adenine  (cytosol)

3. N-acetylornithine carbamoyltransferase
   N(2)-acetyl-L-ornithine + Carbamoyl phosphate -> N-Acetyl-L-citrulline + phosphate  (cytosol)
   Genes: 349968.3.peg.3432

4. Trans-aconitate methyltransferase, EC 2.1.1.144
   trans-Aconitate + S-Adenosyl-L-methionine -> E-3-carboxy-2-pentenedioate 6-methyl ester + S-Adenosyl-L-homocysteine  (cytosol)
   Genes: g.1013.peg.637

5. acetylornithine transaminase, EC 2.6.1.11
   N(2)-acetyl-L-ornithine + 2-Oxoglutarate <-> 2-acetamido-5-oxopentanoate + L-glutamate(1-)  (cytosol)
   Genes: 349968.3.peg.1591

6. glutamate 5-kinase, EC 2.7.2.11
   ATP + L-glutamate(1-) -> ADP + L-Glutamate 5-phosphate  (cytosol)
   Genes: 349968.3.peg.2784

7. Glutamate-5-semialdehyde dehydrogenase, reversible
   L-Glutamate 5-phosphate + H+ + NADPH <-> L-Glutamate 5-semialdehyde + NADP+ + phosphate  (cytosol)
   Genes: 349968.3.peg.2783

8. ornithine transacetylase, EC 2.3.1.35
   N(2)-acetyl-L-ornithine + L-glutamate(1-) <-> N-acetyl-L-glutamate(2-) + Ornithine  (cytosol)
   Genes: 349968.3.peg.2522

9. acetylglutamate kinase, EC 2.7.2.8
   N-acetyl-L-glutamate(2-) + ATP -> N-acetyl-L-gamma-glutamyl phosphate(3-) + ADP  (cytosol)
   Genes: 349968.3.peg.2524

10. putative succinylornthine synthesis (hypothetical reaction)
   Ornithine + Succinate -> H2O + N2-Succinyl-L-ornithine  (cytosol)

11. Succinylornithine transaminase, EC 2.6.1.81
   2-Oxoglutarate + N2-Succinyl-L-ornithine -> L-glutamate(1-) + N2-Succinyl-L-glutamate 5-semialdehyde  (cytosol)
   Genes: g.1013.peg.3560

12. Succinylglutamic semialdehyde dehydrogenase, EC 1.2.1.71
   H2O + NAD+ + N2-Succinyl-L-glutamate 5-semialdehyde -> 2 H+ + NADH + N2-Succinyl-L-glutamate  (cytosol)
   Genes: g.1013.peg.3252

13. Succinylglutamate desuccinylase, EC 3.5.1.96
   H2O + N2-Succinyl-L-glutamate -> L-glutamate(1-) + Succinate  (cytosol)
   Genes: g.1013.peg.3190 or g.1013.peg.3190

14. N-succinyl-L-ornithine transcarbamylase
   Carbamoyl phosphate + N2-Succinyl-L-ornithine -> phosphate + N-succinyl-L-citrulline  (cytosol)

15. N-succinyl-L-citrulline desuccinylase (spontaneous)
   H2O + N-succinyl-L-citrulline -> L-citrulline + H+ + Succinate  (cytosol)

16. ornithine cyclodeaminase, EC 4.3.1.12
   Ornithine -> Ammonium + L-proline  (cytosol)
   Genes: 349968.3.peg.207

17. L-ProlineNADP+ 5-oxidoreductase
   NADP+ + L-proline <-> 1-Pyrroline-5-carboxylate + 2 H+ + NADPH  (cytosol)
   Genes: 349968.3.peg.3556

18. L-ProlineNAD+ 5-Oxidoreductase, EC 1.5.1.2, 1.5.99.8
   NAD+ + L-proline -> 1-Pyrroline-5-carboxylate + 2 H+ + NADH  (cytosol)
   Genes: g.1013.peg.2153

19. Proline Dehydrogenase, EC 1.5.-.-, 1.5.99.8
   FAD + L-proline -> 1-Pyrroline-5-carboxylate + FADH2 + H+  (cytosol)
   Genes: g.1013.peg.1576

20. Adenosylmethionine decarboxylase
   S-Adenosyl-L-methionine + H+ <-> S-Adenosylmethioninamine + CO2  (cytosol)
   Genes: g.1013.peg.1003

21. allophanate hydrolase, EC 3.5.1.54
   Allophanate + H2O + 3 H+ -> 2 CO2 + 2 Ammonium  (cytosol)
   Genes: g.1013.peg.2613 and g.1013.peg.2688

22. Arginine deiminase
   L-argininium(1+) + H2O -> L-citrulline + Ammonium  (cytosol)
   Genes: g.1013.peg.945 or g.1013.peg.945

23. arginine decarboxylase, EC 4.1.1.19
   L-argininium(1+) + H+ -> agmatinium(2+) + CO2  (cytosol)
   Genes: g.1013.peg.566 or g.1013.peg.2209

24. Agmantine deiminase
   agmatinium(2+) + H2O -> N-Carbamoylputrescine + Ammonium  (cytosol)
   Genes: g.1013.peg.3424

25. Arginine succinyltransferase, EC 2.3.1.109
   L-argininium(1+) + Succinyl-CoA -> CoA + H+ + N2-Succinyl-L-arginine  (cytosol)
   Genes: g.1013.peg.3453

26. Succinylarginine dihydrolase, EC 3.5.3.23
   2 H2O + 2 H+ + N2-Succinyl-L-arginine -> CO2 + 2 Ammonium + N2-Succinyl-L-ornithine  (cytosol)
   Genes: g.1013.peg.3561 or g.1013.peg.945

27. L-Erythro-4-Hydroxyglutamate:2-Oxoglutarate Aminotransferase, EC 2.6.1.23
   2-Oxoglutarate + erythro-4-hydroxy-L-glutamate(1-) -> 4-hydroxy-2-oxoglutarate(2-) + L-glutamate(1-)  (cytosol)
   Genes: g.1013.peg.1183 or g.1013.peg.2592

28. 2-dehydro-3-deoxy-phosphogluconate aldolase, EC 4.1.3.16, 4.1.3.42
   4-hydroxy-2-oxoglutarate(2-) <-> glyoxylate + pyruvate  (cytosol)
   Genes: (g.1013.peg.3077 and g.1013.peg.3077) or g.1013.peg.3077

29. gamma-glutamyl-gamma aminobutyric acid dehydrogenase, EC 1.2.1.-
   gamma-glutamyl-gamma-butyraldehyde + H2O + NADP+ <-> gamma-glutamyl-gamma aminobutyric acid + 2 H+ + NADPH  (cytosol)
   Genes: g.1013.peg.472

30. Gamma-glutamyl-gamma aminobutyric acid dehydrogenase, NAD
   gamma-glutamyl-gamma-butyraldehyde + H2O + NAD+ <-> gamma-glutamyl-gamma aminobutyric acid + 2 H+ + NADH  (cytosol)
   Genes: g.1013.peg.472

31. methylthioadenosine nucleosidase, EC 3.2.2.16, 3.2.2.9
   5-Methylthioadenosine + H2O -> 5-Methylthio-D-ribose + Adenine  (cytosol)
   Genes: g.1013.peg.2232 and g.1013.peg.2232

32. 5-methylthioribose kinase, EC 2.7.1.100
   5-Methylthio-D-ribose + ATP -> 5-Methylthio-5-deoxy-D-ribose 1-phosphate + ADP + H+  (cytosol)
   Genes: g.1013.peg.2319

33. 5-Methylthioribose-1-Phosphate Isomerase, EC 5.3.1.23
   5-Methylthio-5-deoxy-D-ribose 1-phosphate <-> 5-Methylthio-5-deoxy-D-ribulose 1-phosphate  (cytosol)
   Genes: g.1013.peg.2285

34. 5-Methylthio-5-Deoxy-D-Ribulose 1-Phosphate Dehydratase, EC 4.2.1.109
   5-Methylthio-5-deoxy-D-ribulose 1-phosphate -> 2,3-diketo-5-methylthio-1-phosphopentane + H2O  (cytosol)
   Genes: g.1013.peg.2904 or g.1013.peg.2607

35. Proline dehydrogenase (trans-4-Hydroxy-L-proline)
   trans-4-hydroxy-L-proline + FAD <-> L-1-Pyrroline-3-hydroxy-5-carboxylate + FADH2 + H+  (cytosol)
   Genes: g.1013.peg.1576

36. Spermidine acetyltransferase, EC 2.3.1.57
   Acetyl-CoA + Spermidine -> N(1)-acetylspermidinium(2+) + CoA + H+  (cytosol)
   Genes: g.1013.peg.3836

37. Spermidine acetyltransferase (N8), EC 2.3.1.57, 2.6.1.29
   Acetyl-CoA + Spermidine -> CoA + H+ + N(8)-acetylspermidinium(2+)  (cytosol)
   Genes: g.1013.peg.3836

38. urease, EC 3.5.1.5
   H2O + 2 H+ + Urea -> CO2 + 2 Ammonium  (cytosol)
   Genes: (g.1013.peg.1733 and g.1013.peg.1778 and g.1013.peg.1445) or (g.1013.peg.1239 and g.1013.peg.1859 and g.1013.peg.1553 and g.1013.peg.1368) or g.1013.peg.3541

Genes: g.1013.peg.2174, 349968.3.peg.2524, 349968.3.peg.3432, g.1013.peg.637, 349968.3.peg.1591, g.1013.peg.1003, g.1013.peg.3424, g.1013.peg.2613, g.1013.peg.2688, g.1013.peg.945, g.1013.peg.566, g.1013.peg.2209, g.1013.peg.3453, g.1013.peg.3077, g.1013.peg.1183, g.1013.peg.2592, 349968.3.peg.2783, g.1013.peg.472, 349968.3.peg.2784, g.1013.peg.2904, g.1013.peg.2607, g.1013.peg.2232, g.1013.peg.2285, g.1013.peg.2319, 349968.3.peg.207, 349968.3.peg.2522, 349968.3.peg.3556, g.1013.peg.2153, g.1013.peg.1576, g.1013.peg.3561, g.1013.peg.3190, g.1013.peg.3252, g.1013.peg.3560, g.1013.peg.3836, g.1013.peg.1733, g.1013.peg.1778, g.1013.peg.1445, g.1013.peg.1239, g.1013.peg.1859, g.1013.peg.1553, g.1013.peg.1368, g.1013.peg.3541

Subsystem: Arginine and proline metabolism